pyrimidine deoxyribonucleotide phosphorylation in an organism or community that the file does not name
Subsystem of GCA_025148125.1 (dienerlab/2026_strain_course), a genome-scale metabolic model of an organism or community that the file does not name. It holds 17 reactions and 4 genes.

1. ATP:2'-deoxy-5-hydroxymethylcytidine-5'-diphosphate phosphotransferase, EC 2.7.4.6
   ATP + 2'-Deoxy-5-hydroxymethylcytidine-5'-diphosphate ⇌ ADP + 2'-Deoxy-5-hydroxymethylcytidine-5'-triphosphate  (cytosol)
   Genes: CP102267_1_2933

2. ATP:UDP phosphotransferase, EC 2.7.4.6
   ATP + UDP ⇌ ADP + UTP  (cytosol)
   Genes: CP102267_1_2933

3. ATP:UMP phosphotransferase, EC 2.7.4.22, 2.7.4.14
   H+ + ATP + UMP ⇌ ADP + UDP  (cytosol)
   Genes: CP102267_1_1186 or CP102267_1_1578

4. ATP:GDP phosphotransferase, EC 2.7.4.6
   ATP + GDP ⇌ ADP + GTP  (cytosol)
   Genes: CP102267_1_2933

5. ATP:nucleoside-diphosphate phosphotransferase, EC 2.7.4.6
   ATP + NDP ⇌ ADP + NTP  (cytosol)
   Genes: CP102267_1_2933

6. ATP:CMP phosphotransferase, EC 2.7.4.22, 2.7.4.14
   H+ + ATP + CMP → ADP + CDP  (cytosol)
   Genes: CP102267_1_1186 or CP102267_1_1578

7. ATP:CDP phosphotransferase, EC 2.7.4.6
   ATP + CDP ⇌ ADP + CTP  (cytosol)
   Genes: CP102267_1_2933

8. ATP:IDP phosphotransferase, EC 2.7.4.6
   ATP + IDP ⇌ ADP + ITP  (cytosol)
   Genes: CP102267_1_2933

9. ATP:dADP phosphotransferase, EC 2.7.4.6
   ATP + dADP ⇌ ADP + dATP  (cytosol)
   Genes: CP102267_1_2933

10. ATP:dCMP phosphotransferase, EC 2.7.4.22, 2.7.4.14
   H+ + ATP + dCMP ⇌ ADP + dCDP  (cytosol)
   Genes: CP102267_1_1186 or CP102267_1_1578

11. ATP:dCDP phosphotransferase, EC 2.7.4.6
   ATP + dCDP ⇌ ADP + dCTP  (cytosol)
   Genes: CP102267_1_2933

12. ATP:(d)GMP phosphotransferase, EC 2.7.4.8
   H+ + ATP + dGMP ⇌ ADP + dGDP  (cytosol)
   Genes: CP102267_1_1481

13. ATP:dGDP phosphotransferase, EC 2.7.4.6
   ATP + dGDP ⇌ ADP + dGTP  (cytosol)
   Genes: CP102267_1_2933

14. ATP:dTDP phosphotransferase, EC 2.7.4.6
   ATP + dTDP ⇌ ADP + TTP  (cytosol)
   Genes: CP102267_1_2933

15. ATP:dUDP phosphotransferase, EC 2.7.4.6
   ATP + dUDP ⇌ ADP + dUTP  (cytosol)
   Genes: CP102267_1_2933

16. ATP:dIDP phosphotransferase, EC 2.7.4.6
   ATP + dIDP ⇌ ADP + dITP  (cytosol)
   Genes: CP102267_1_2933

17. ATP:deoxynucleoside-phosphate phosphotransferase, EC 2.7.4.25, 2.7.4.14, 2.7.4.13
   ATP + Deoxynucleoside phosphate ⇌ ADP + Deoxynucleoside diphosphate  (cytosol)
   Genes: CP102267_1_1578